# Glycolysis / Gluconeogenesis - Pseudomonas sp. W03
KEGG pathway pswo00010
Organism: Pseudomonas sp. W03 (Prokaryotes > Bacteria > other Gammaproteobacteria > Pseudomonas)
The steps and any description are KEGG's general ones. This genome's genes are matched to them by orthology.
Class: Metabolism > Carbohydrate metabolism

Glycolysis is the process of converting glucose into pyruvate and generating small amounts of ATP (energy) and NADH (reducing power). It is a central pathway that produces important precursor metabolites: six-carbon compounds of glucose-6P and fructose-6P and three-carbon compounds of glycerone-P, glyceraldehyde-3P, glycerate-3P, phosphoenolpyruvate, and pyruvate. Acetyl-CoA, another important precursor metabolite, is produced by oxidative decarboxylation of pyruvate. When the enzyme genes of this pathway are examined in completely sequenced genomes, the reaction steps of three-carbon compounds from glycerone-P to pyruvate form a conserved core module, which is found in almost all organisms and which sometimes contains operon structures in bacterial genomes. Gluconeogenesis is a synthesis pathway of glucose from noncarbohydrate precursors. It is essentially a reversal of glycolysis with minor variations of alternative paths.

Gluconeogenesis, oxaloacetate => fructose-6P (module M00003, complete in this genome)
1) Oxaloacetate => Phosphoenolpyruvate. ATP + Oxaloacetate <=> ADP + Phosphoenolpyruvate + CO2 (R00341, EC 4.1.1.49). Catalysed by phosphoenolpyruvate carboxykinase (ATP): SD196_25645.
2) Phosphoenolpyruvate <=> 2-Phospho-D-glycerate. 2-Phospho-D-glycerate <=> Phosphoenolpyruvate + H2O (R00658, EC 4.2.1.11). Catalysed by enolase 1/2/3: eno (SD196_20470).
3) 2-Phospho-D-glycerate <=> 3-Phospho-D-glycerate (R01518, EC 5.4.2.12). Catalysed by 2,3-bisphosphoglycerate-independent phosphoglycerate mutase: gpmI (SD196_25280).
4) 3-Phospho-D-glycerate <=> 3-Phospho-D-glyceroyl phosphate. ATP + 3-Phospho-D-glycerate <=> ADP + 3-Phospho-D-glyceroyl phosphate (R01512, EC 2.7.2.3). Catalysed by phosphoglycerate kinase: SD196_24930.
5) 3-Phospho-D-glyceroyl phosphate <=> D-Glyceraldehyde 3-phosphate. D-Glyceraldehyde 3-phosphate + Orthophosphate + NAD+ <=> 3-Phospho-D-glyceroyl phosphate + NADH + H+ (R01061, EC 1.2.1.12). Catalysed by glyceraldehyde 3-phosphate dehydrogenase (phosphorylating): SD196_18720, gap (SD196_19550).
6) D-Glyceraldehyde 3-phosphate <=> Glycerone phosphate (R01015, EC 5.3.1.1). Catalysed by triosephosphate isomerase (TIM): tpiA (SD196_23285).
7) Glycerone phosphate + D-Glyceraldehyde 3-phosphate <=> D-Fructose 1,6-bisphosphate. D-Fructose 1,6-bisphosphate <=> Glycerone phosphate + D-Glyceraldehyde 3-phosphate (R01068, EC 4.1.2.13). Catalysed by fructose-bisphosphate aldolase, class II: fba (SD196_24920).
8) D-Fructose 1,6-bisphosphate => D-Fructose 6-phosphate. D-Fructose 1,6-bisphosphate + H2O <=> D-Fructose 6-phosphate + Orthophosphate (R00762, EC 3.1.3.11). Catalysed by fructose-1,6-bisphosphatase I: SD196_25190.

Pyruvate oxidation, pyruvate => acetyl-CoA (module M00307, complete in this genome)
1) Pyruvate + Thiamin diphosphate => 2-(alpha-Hydroxyethyl)thiamine diphosphate. Pyruvate + Thiamin diphosphate <=> 2-(alpha-Hydroxyethyl)thiamine diphosphate + CO2 (R00014, EC 1.2.4.1). Catalysed by pyruvate dehydrogenase E1 component: aceE (SD196_17505), aceE (SD196_24750).
2) 2-(alpha-Hydroxyethyl)thiamine diphosphate + Enzyme N6-(lipoyl)lysine <=> [Dihydrolipoyllysine-residue acetyltransferase] S-acetyldihydrolipoyllysine + Thiamin diphosphate (R03270, EC 1.2.4.1). Catalysed by pyruvate dehydrogenase E1 component: aceE.
3) [Dihydrolipoyllysine-residue acetyltransferase] S-acetyldihydrolipoyllysine <=> Acetyl-CoA + Enzyme N6-(dihydrolipoyl)lysine. Acetyl-CoA + Enzyme N6-(dihydrolipoyl)lysine <=> CoA + [Dihydrolipoyllysine-residue acetyltransferase] S-acetyldihydrolipoyllysine (R02569, EC 2.3.1.12). Catalysed by pyruvate dehydrogenase E2 component (dihydrolipoyllysine-residue acetyltransferase): aceF (SD196_17510), aceF (SD196_24755).
* Alternative to steps 1-3: Pyruvate => Acetyl-CoA. Pyruvate + CoA + NAD+ <=> Acetyl-CoA + CO2 + NADH + H+ (R00209, EC 1.2.1.104). Catalysed by pyruvate dehydrogenase E1 component: aceE; dihydrolipoyl dehydrogenase: lpdA (SD196_11630), lpdA (SD196_15735), lpdA (SD196_16605); pyruvate dehydrogenase E2 component (dihydrolipoyllysine-residue acetyltransferase): aceF.
4) Enzyme N6-(dihydrolipoyl)lysine <=> Enzyme N6-(lipoyl)lysine. Enzyme N6-(dihydrolipoyl)lysine + NAD+ <=> Enzyme N6-(lipoyl)lysine + NADH + H+ (R07618, EC 1.8.1.4). Catalysed by dihydrolipoyl dehydrogenase: lpdA.

Glycolysis (Embden-Meyerhof pathway), glucose => pyruvate (module M00001, partly present)
1) alpha-D-Glucose => alpha-D-Glucose 6-phosphate. ATP + alpha-D-Glucose <=> ADP + alpha-D-Glucose 6-phosphate (R01786, EC 2.7.1.2). Catalysed by glucokinase: SD196_19540.
2) alpha-D-Glucose 6-phosphate <=> D-Fructose 6-phosphate (R13199, EC 5.3.1.9). Catalysed by glucose-6-phosphate isomerase: pgi (SD196_23175).
3) D-Fructose 6-phosphate => D-Fructose 1,6-bisphosphate. Reaction R00756 or R05805. No gene is listed for this step.
4) D-Fructose 1,6-bisphosphate <=> Glycerone phosphate + D-Glyceraldehyde 3-phosphate. Reaction R01068 (fba), as in step 7 of module M00003.
5) Glycerone phosphate <=> D-Glyceraldehyde 3-phosphate. Reaction R01015 (tpiA), as in step 6 of module M00003.
6) D-Glyceraldehyde 3-phosphate <=> 3-Phospho-D-glyceroyl phosphate. Reaction R01061 (SD196_18720, gap), as in step 5 of module M00003.
7) 3-Phospho-D-glyceroyl phosphate <=> 3-Phospho-D-glycerate. Reaction R01512 (SD196_24930), as in step 4 of module M00003.
8) 3-Phospho-D-glycerate <=> 2-Phospho-D-glycerate. Reaction R01518 (gpmI), as in step 3 of module M00003.
9) 2-Phospho-D-glycerate <=> Phosphoenolpyruvate. Reaction R00658 (eno), as in step 2 of module M00003.
10) Phosphoenolpyruvate => Pyruvate. ATP + Pyruvate <=> ADP + Phosphoenolpyruvate (R00200, EC 2.7.1.40). Catalysed by pyruvate kinase: pyk (SD196_09800), pyk (SD196_22435).

Further reactions
* beta-D-Glucose => beta-D-Glucose 6-phosphate. ATP + beta-D-Glucose <=> ADP + beta-D-Glucose 6-phosphate (R01600, EC 2.7.1.2). Catalysed by glucokinase: SD196_19540.
* alpha-D-Glucose 6-phosphate <=> beta-D-Glucose 6-phosphate (R02739, EC 5.1.3.15, 5.3.1.9). Catalysed by glucose-6-phosphate 1-epimerase: SD196_26735; glucose-6-phosphate isomerase: pgi.
* alpha-D-Glucose 6-phosphate <=> beta-D-Fructose 6-phosphate (R02740, EC 5.3.1.9). Catalysed by glucose-6-phosphate isomerase: pgi.
* D-Glyceraldehyde 3-phosphate => 3-Phospho-D-glycerate. D-Glyceraldehyde 3-phosphate + NADP+ + H2O <=> 3-Phospho-D-glycerate + NADPH + H+ (R01058, EC 1.2.1.9). Catalysed by glyceraldehyde-3-phosphate dehydrogenase (NADP+): SD196_15360.
* Pyruvate <=> Phosphoenolpyruvate. ATP + Pyruvate + H2O <=> AMP + Phosphoenolpyruvate + Orthophosphate (R00199, EC 2.7.9.2). Catalysed by pyruvate, water dikinase: ppsA (SD196_10745).
* Acetate => Acetyl-CoA. ATP + Acetate + CoA <=> AMP + Diphosphate + Acetyl-CoA (R00235, EC 6.2.1.1). Catalysed by acetyl-CoA synthetase: acs (SD196_08535), SD196_15850, acs (SD196_23190).
* Acetaldehyde <=> Acetate. Acetaldehyde + NAD+ + H2O <=> Acetate + NADH + H+ (R00710, EC 1.2.1.3). Catalysed by aldehyde dehydrogenase (NAD+): SD196_27185.
* Acetaldehyde <=> Acetate. Acetaldehyde + NADP+ + H2O <=> Acetate + NADPH + H+ (R00711, EC 1.2.1.-). Catalysed by aldehyde dehydrogenase: SD196_04035, SD196_14205.
* Ethanol <=> Acetaldehyde. Ethanol + NADP+ <=> Acetaldehyde + NADPH + H+ (R00746, EC 1.1.1.2). Catalysed by alcohol dehydrogenase (NADP+): SD196_14635.
* Ethanol <=> Acetaldehyde. Ethanol + NAD+ <=> Acetaldehyde + NADH + H+ (R00754, EC 1.1.1.1). Catalysed by S-(hydroxymethyl)glutathione dehydrogenase / alcohol dehydrogenase: SD196_13165, SD196_13995, SD196_20440; alcohol dehydrogenase, propanol-preferring: adhP (SD196_26760).
* D-Glucose 1-phosphate <=> alpha-D-Glucose 6-phosphate (R00959, EC 5.4.2.2). Catalysed by phosphomannomutase / phosphoglucomutase: SD196_26465.
* Ethanol <=> Acetaldehyde. Ethanol + 2 Ferricytochrome c <=> 2 Ferrocytochrome c + Acetaldehyde + 2 H+ (R05198, EC 1.1.2.8). Catalysed by alcohol dehydrogenase (cytochrome c): SD196_14200.

Modules complete in this genome
* Glycolysis, core module involving three-carbon compounds (M00002)
* Gluconeogenesis, oxaloacetate => fructose-6P (M00003)
* Pyruvate oxidation, pyruvate => acetyl-CoA (M00307)
